gapfilled_cpd00001_c0 (C-CoMP-STC/GEM-mit1002): Glutathione metabolism
Organism: an organism or community that the file does not name
6 reactions and 17 genes.
The model file names no subsystems; reactions are grouped by the subsystem or pathway that their identifiers have in BiGG, VMH, KEGG or MetaCyc, so a group may be only a fragment of its pathway.

1. gamma-L-Glutamyl-L-cysteine:glycine ligase (ADP-forming) (rxn00351_c0), EC 6.3.2.3
   ATP + Glycine + gamma-Glutamylcysteine -> ADP + Phosphate + GSH + H+  (cytosol)
   Genes: 2952 or 136

2. Glutathione:hydrogen-peroxide oxidoreductase (rxn00205_c0), EC 1.11.1.9
   H2O2 + 2 GSH -> 2 H2O + Oxidized glutathione  (cytosol)
   Genes: 2177 or 1896

3. glutathione:NADP+ oxidoreductase (rxn00086_c0), EC 1.6.4.2, 1.8.1.7
   NADP + 2 GSH <-> NADPH + H+ + Oxidized glutathione  (cytosol)
   Genes: 3519

4. glutathione gamma-glutamylaminopeptidase (rxn00350_c0), EC 2.3.2.2, 3.4.19.13
   H2O + GSH <-> L-Glutamate + Cys-Gly  (cytosol)
   Genes: 521 or 1529 or 2173 or 402

5. L-Glutamate:L-cysteine gamma-ligase (ADP-forming) (rxn00646_c0), EC 6.3.2.2
   ATP + L-Glutamate + L-Cysteine -> ADP + Phosphate + H+ + gamma-Glutamylcysteine  (cytosol)
   Genes: 1187

6. L-cysteinylglycine dipeptidase (rxn00650_c0), EC 3.4.11.1, 3.4.11.2, 3.4.11.23
   H2O + Cys-Gly <-> Glycine + L-Cysteine  (cytosol)
   Genes: 1614 or 1614 or 3567 or 2371 or 1948 or 977 or 3092 or 3178